# Starch and sucrose metabolism - Chlamydia trachomatis RC-L2/55
KEGG pathway ctrc00500
Organism: Chlamydia trachomatis RC-L2/55 (Prokaryotes > Bacteria > Chlamydiota > Chlamydia)
Projected from a reference pathway through KEGG orthologs, so not all of it need apply to this organism.
Only part of this genome's gene assignments is listed here.
Class: Metabolism > Carbohydrate metabolism

[Glycogen biosynthesis, glucose-1P => glycogen/starch (module M00854, complete in this genome)]
(1) D-Glucose 1-phosphate => UDP-glucose. Reaction R00289.
(2) UDP-glucose => Amylose. Reaction R00292.
(3) From the substrate of step 1: D-Glucose 1-phosphate => ADP-glucose. ATP + D-Glucose 1-phosphate <=> Diphosphate + ADP-glucose (R00948, EC 2.7.7.27). Catalysed by glucose-1-phosphate adenylyltransferase: CTRC55_02585.
(4) ADP-glucose => Amylose. ADP-glucose + Amylose <=> ADP + Amylose (R02421, EC 2.4.1.21). Catalysed by starch synthase: glgA (CTRC55_04240).
(5) Amylose <=> Starch (R02110, EC 2.4.1.18). Catalysed by 1,4-alpha-glucan branching enzyme: CTRC55_04650.

[Further reactions]
* Starch => Maltodextrin. Starch + n H2O <=> (n+1) Maltodextrin (R11261, EC 3.2.1.68). Catalysed by isoamylase: CTRC55_00225.
* Starch => D-Glucose 1-phosphate. Starch + Orthophosphate <=> Amylose + D-Glucose 1-phosphate (R02111, EC 2.4.1.1). Catalysed by glycogen phosphorylase: CTRC55_01280; 4-alpha-glucanotransferase: CTRC55_00460.
* D-Glucose 6-phosphate <=> D-Fructose 6-phosphate (R00771, EC 5.3.1.9). Catalysed by glucose-6-phosphate isomerase: pgi (CTRC55_01975).
* Maltose => D-Glucose + Amylose. Amylose + n D-Glucose <=> n Maltose (R05196, EC 2.4.1.25). Catalysed by 4-alpha-glucanotransferase: CTRC55_00460.

[Modules complete in this genome]
* Glycogen biosynthesis, glucose-1P => glycogen/starch (M00854)
